# Cardiolipin Biosynthesis CL(a-13:0/22:0/22:0/23:0) (SMP0339686)

Organism: Mus musculus
Category: Metabolite Pathway / Metabolic

## Description
Cardiolipin (CL) is an important component of the inner mitochondrial membrane where it constitutes about 20% of the total lipid composition. It is essential for the optimal function of numerous enzymes that are involved in mitochondrial energy metabolism (Wikipedia). Cardiolipin biosynthesis occurs mainly in the mitochondria, but there also exists an alternative synthesis route for CDP-diacylglycerol that takes place in the endoplasmic reticulum. This second route may supplement this pathway. All membrane-localized enzymes are coloured dark green in the image. First, dihydroxyacetone phosphate (or glycerone phosphate) from glycolysis is used by the cytosolic enzyme glycerol-3-phosphate dehydrogenase [NAD(+)] to synthesize sn-glycerol 3-phosphate. Second, the mitochondrial outer membrane enzyme glycerol-3-phosphate acyltransferase esterifies an acyl-group to the sn-1 position of sn-glycerol 3-phosphate to form 1-acyl-sn-glycerol 3-phosphate (lysophosphatidic acid or LPA). Third, the enzyme 1-acyl-sn-glycerol-3-phosphate acyltransferase converts LPA into phosphatidic acid (PA or 1,2-diacyl-sn-glycerol 3-phosphate) by esterifying an acyl-group to the sn-2 position of the glycerol backbone. PA is then transferred to the inner mitochondrial membrane to continue cardiolipin synthesis. Fourth, magnesium-dependent phosphatidate cytidylyltransferase catalyzes the conversion of PA into CDP-diacylglycerol. Fifth, CDP-diacylglycerol--glycerol-3-phosphate 3-phosphatidyltransferase synthesizes phosphatidylglycerophosphate (PGP). Sixth, phosphatidylglycerophosphatase and protein-tyrosine phosphatase dephosphorylates PGP to form phosphatidylglycerol (PG). Last, cardiolipin synthase catalyzes the synthesis of cardiolipin by transferring a phosphatidyl group from a second CDP-diacylglycerol to PG. It requires a divalent metal cation cofactor.

## References
PMID 3027100, PMID 3755721, PMID 3015943, PMID 1721057, PMID 16682971, PMID 16141072